L_vaginalis (behzadk/ParaGEM): Nucleotide Metabolism
Organism: an organism or community that the file does not name
4 reactions and 3 genes.
The model file names no subsystems; reactions are grouped by the subsystem or pathway that their identifiers have in BiGG, VMH, KEGG or MetaCyc, so a group may be only a fragment of its pathway.

1. Adenylate kinase (Inorganic triphosphate) (ADK2), EC 2.7.4.3
   AMP + Inorganic triphosphate <-> ADP + Diphosphate  (cytosol)
   Genes: EEJ40192_1

2. CMP deaminase (CMPDAi), EC 3.5.4.12
   CMP + H+ + H2O -> Ammonium + UMP  (cytosol)
   Genes: EEJ41355_1

3. CTP synthase  NH3 (CTPS1), EC 6.3.4.2
   ATP + Ammonium + UTP -> ADP + CTP + 2 H+ + Phosphate  (cytosol)
   Genes: EEJ41499_1

4. 5-Methylcytosine aminohydrolase (MCSNAH), EC 3.5.4.1
   H+ + H2O + 5-Methylcytosine <-> Ammonium + Thymine  (cytosol)